L-tryptophan degradation IV (via indole-3-lactate) in an organism or community that the file does not name
Subsystem of CC (cumbof/muODE), a genome-scale metabolic model of an organism or community that the file does not name. It holds 9 reactions and 2 genes.

reaction | equation | compartment | EC | gene rule | PMID
rxn00260_c0: L-Aspartate:2-oxoglutarate aminotransferase | 2-Oxoglutarate + L-Aspartate ⇌ L-Glutamate + Oxaloacetate | cytosol | 2.6.1.1, 2.6.1.57, 2.6.1.27 | CP102277_1_1077 or CP102277_1_1324 | -
rxn00483_c0: L-Tryptophan:2-oxoglutarate aminotransferase | 2-Oxoglutarate + L-Tryptophan ⇌ L-Glutamate + Indolepyruvate | cytosol | 2.6.1.1, 2.6.1.57, 2.6.1.27 | CP102277_1_1077 or CP102277_1_1324 | -
rxn00493_c0: L-Phenylalanine:2-oxoglutarate aminotransferase | 2-Oxoglutarate + L-Phenylalanine ⇌ L-Glutamate + Phenylpyruvate | cytosol | 2.6.1.1, 2.6.1.57, 2.6.1.27 | CP102277_1_1077 or CP102277_1_1324 | -
rxn00527_c0: L-Tyrosine:2-oxoglutarate aminotransferase | 2-Oxoglutarate + L-Tyrosine ⇌ L-Glutamate + p-hydroxyphenylpyruvate | cytosol | 2.6.1.1, 2.6.1.57, 2.6.1.27 | CP102277_1_1077 or CP102277_1_1324 | -
rxn00647_c0: L-Cysteine:2-oxoglutarate aminotransferase | 2-Oxoglutarate + L-Cysteine ⇌ L-Glutamate + Mercaptopyruvate | cytosol | 2.6.1.1, 2.6.1.57, 2.6.1.27 | CP102277_1_1077 or CP102277_1_1324 | -
rxn01757_c0: L-Cysteate:2-oxoglutarate aminotransferase | 2-Oxoglutarate + L-Cysteate ⇌ L-Glutamate + 3-Sulfopyruvate | cytosol | 2.6.1.1, 2.6.1.57, 2.6.1.27 | CP102277_1_1077 or CP102277_1_1324 | -
rxn01906_c0: 3-Sulfino-L-alanine:2-oxoglutarate aminotransferase | 2-Oxoglutarate + 3-Sulfinoalanine ⇌ L-Glutamate + 3-Sulfinopyruvate | cytosol | 2.6.1.1, 2.6.1.57, 2.6.1.27 | CP102277_1_1077 or CP102277_1_1324 | -
rxn01947_c0: 5-Hydroxy-L-tryptophan:2-oxoglutarate aminotransferase | 2-Oxoglutarate + 5-Hydroxy-L-tryptophan ⇌ L-Glutamate + 5-Hydroxyindolepyruvate | cytosol | 2.6.1.1, 2.6.1.57, 2.6.1.27 | CP102277_1_1077 or CP102277_1_1324 | -
rxn15507_c0: L-erythro-4-Hydroxyglutamate:2-oxoglutarate aminotransferase | 2-Oxoglutarate + (2S,4R)-2-amino-4-hydroxypentanedioate ⇌ L-Glutamate + (2R)-2-hydroxy-4-oxopentanedioate | cytosol | 2.6.1.1, 2.6.1.57, 2.6.1.27 | CP102277_1_1077 or CP102277_1_1324 | -

Genes: CP102277_1_1077, CP102277_1_1324